One subsystem of KBase model GCF_000154785.2, a genome-scale metabolic model of Roseobacter litoralis Och 149: 5 reactions and 11 genes.
The model file names no subsystems; reactions are grouped by the subsystem or pathway that their identifiers have in BiGG, VMH, KEGG or MetaCyc, so a group may be only a fragment of its pathway.

- H2O [cytosol] + ATP [cytosol] + Cd2+ [cytosol] -> ADP [cytosol] + Phosphate [cytosol] + H+ [cytosol] + Cd2+ [extracellular space]. Cadmium-translocating P-type ATPase (EC 3.6.3.3, 3.6.3.46, 3.A.3.-.-), encoded by RLO149_RS22430 and RLO149_RS22320 and RLO149_RS10630 and RLO149_RS22255.
- H2O [cytosol] + ATP [cytosol] + Phosphate [extracellular space] <-> ADP [cytosol] + 2 Phosphate [cytosol] + H+ [cytosol]. phosphate-transporting ATPase (EC 3.6.3.27, 3.A.1.7.-, 7.3.2.1), encoded by RLO149_RS09310 and RLO149_RS09320 and RLO149_RS09325 and RLO149_RS09315.
- H2O [cytosol] + ATP [cytosol] + Zn2+ [extracellular space] -> ADP [cytosol] + Phosphate [cytosol] + Zn2+ [cytosol] + H+ [cytosol]. zinc transport via ABC system (EC 3.A.1.15.-, 7.2.2.s), encoded by RLO149_RS02135 and RLO149_RS02130 and RLO149_RS02145.
- H2O [cytosol] + ATP [cytosol] + fe3 [extracellular space] -> ADP [cytosol] + Phosphate [cytosol] + H+ [cytosol] + fe3 [cytosol]. ATP phosphohydrolase (ferric-ion-transporting) (EC 3.6.3.30, 7.2.2.e), no gene assigned.
- H2O [cytosol] + ATP [cytosol] + Hg2+ [cytosol] -> ADP [cytosol] + Phosphate [cytosol] + H+ [cytosol] + Hg2+ [extracellular space]. Mercury (Hg+2) ABC transporter, encoded by RLO149_RS10630 and RLO149_RS22430 and RLO149_RS22255 and RLO149_RS22320.

Genes: RLO149_RS22430, RLO149_RS22320, RLO149_RS10630, RLO149_RS22255, RLO149_RS09310, RLO149_RS09320, RLO149_RS09325, RLO149_RS09315, RLO149_RS02135, RLO149_RS02130, RLO149_RS02145

Subsystem: Inorganic Ion Transport and Metabolism